One subsystem of bin29_SPAdes_re-assembly_contigs.fa_assembly.RAST.mdl (vicru93/Community-scale-metabolic-modelling-in-AD), a genome-scale metabolic model of an organism or community that the file does not name: 8 reactions and 3 genes.
The model file names no subsystems; reactions are grouped by the subsystem or pathway that their identifiers have in BiGG, VMH, KEGG or MetaCyc, so a group may be only a fragment of its pathway.

1. Hexanoyl-CoA:acetyl-CoA C-acyltransferase, EC 2.3.1.16
   CoA + 3-Oxooctanoyl-CoA -> Acetyl-CoA + Hexanoyl-CoA  (cytosol)
   Genes: bin29_SPAdes_re-assembly_contigs.fa_assembly.RAST.CDS.282 and bin29_SPAdes_re-assembly_contigs.fa_assembly.RAST.CDS.282_mRNA and bin29_SPAdes_re-assembly_contigs.fa_assembly.RAST.CDS.555

2. butanoyl-CoA:acetyl-CoA C-butanoyltransferase, EC 2.3.1.16, 2.3.1.9
   Acetyl-CoA + Butyryl-CoA <-> CoA + 3-Oxohexanoyl-CoA  (cytosol)
   Genes: (bin29_SPAdes_re-assembly_contigs.fa_assembly.RAST.CDS.282 and bin29_SPAdes_re-assembly_contigs.fa_assembly.RAST.CDS.282_mRNA and bin29_SPAdes_re-assembly_contigs.fa_assembly.RAST.CDS.555) or bin29_SPAdes_re-assembly_contigs.fa_assembly.RAST.CDS.555

3. Octanoyl-CoA:acetyl-CoA C-acyltransferase, EC 2.3.1.16
   CoA + 3-Oxodecanoyl-CoA -> Acetyl-CoA + Octanoyl-CoA  (cytosol)
   Genes: bin29_SPAdes_re-assembly_contigs.fa_assembly.RAST.CDS.282 and bin29_SPAdes_re-assembly_contigs.fa_assembly.RAST.CDS.282_mRNA and bin29_SPAdes_re-assembly_contigs.fa_assembly.RAST.CDS.555

4. Decanoyl-CoA:acetyl-CoA C-acyltransferase, EC 2.3.1.16
   CoA + 3-Oxododecanoyl-CoA -> Acetyl-CoA + Decanoyl-CoA  (cytosol)
   Genes: bin29_SPAdes_re-assembly_contigs.fa_assembly.RAST.CDS.282 and bin29_SPAdes_re-assembly_contigs.fa_assembly.RAST.CDS.282_mRNA and bin29_SPAdes_re-assembly_contigs.fa_assembly.RAST.CDS.555

5. Lauroyl-CoA:acetyl-CoA C-acyltransferase, EC 2.3.1.16
   CoA + 3-Oxotetradecanoyl-CoA -> Acetyl-CoA + Lauroyl-CoA  (cytosol)
   Genes: bin29_SPAdes_re-assembly_contigs.fa_assembly.RAST.CDS.282 and bin29_SPAdes_re-assembly_contigs.fa_assembly.RAST.CDS.282_mRNA and bin29_SPAdes_re-assembly_contigs.fa_assembly.RAST.CDS.555

6. (S)-3-Hydroxyhexadecanoyl-CoA hydro-lyase, EC 4.2.1.74, 4.2.1.17
   H2O + (2E)-Hexadecenoyl-CoA -> (S)-3-Hydroxyhexadecanoyl-CoA  (cytosol)

7. (S)-3-Hydroxyhexadecanoyl-CoA:NAD+ oxidoreductase, EC 1.1.1.35, 1.1.1.211
   (S)-3-Hydroxyhexadecanoyl-CoA + NAD -> NADH + H+ + 3-Oxopalmitoyl-CoA  (cytosol)

8. myristoyl-CoA:acetylCoA C-myristoyltransferase, EC 2.3.1.155, 2.3.1.16
   CoA + 3-Oxopalmitoyl-CoA -> Acetyl-CoA + Myristoyl-CoA  (cytosol)
   Genes: bin29_SPAdes_re-assembly_contigs.fa_assembly.RAST.CDS.282 and bin29_SPAdes_re-assembly_contigs.fa_assembly.RAST.CDS.282_mRNA and bin29_SPAdes_re-assembly_contigs.fa_assembly.RAST.CDS.555

Subsystem: Fatty acid elongation